One subsystem of Skeletal Muscle ['T3(81437)'] (ACabbia/tissueModels-distance), a genome-scale metabolic model of an organism or community that the file does not name: 6 reactions and 7 genes.
The model file names no subsystems; reactions are grouped by the subsystem or pathway that their identifiers have in BiGG, VMH, KEGG or MetaCyc, so a group may be only a fragment of its pathway.

- ammonioacetone + water + dioxygen => hydrogen peroxide + methylglyoxal + ammonium in the cytoplasm. Aminoacetone:oxygen oxidoreductase(deaminating)(flavin-containing) (EC 1.4.3.21, 1.4.3.4, 1.4.3.6), encoded by HGNC:550.
- proton + methylglyoxal + NADPH(4-) => hydroxyacetone + NADP(3-) in the cytoplasm. aldose reductase (methylglyoxal) (EC 1.1.1, 1.1.1.-), encoded by HGNC:380 or HGNC:381 or HGNC:389.
- proton + methylglyoxal + NADH(2-) => (R)-lactaldehyde + NAD(1-) in the cytoplasm. D-Lactaldehyde:NAD+ 1-oxidoreductase (EC 1.1.1.78, 1.1.1.79), encoded by HGNC:381.
- glutathionate(1-) + methylglyoxal => (R)-S-lactoylglutathionate(1-) in the cytoplasm. lactoylglutathione lyase (EC 4.4.1.5), encoded by HGNC:4323.
- water + (R)-S-lactoylglutathionate(1-) => glutathionate(1-) + proton + (R)-lactate in the cytoplasm. hydroxyacylglutathione hydrolase (EC 3.1.2.6), encoded by HGNC:14177 or HGNC:4805.
- glycerone phosphate(2-) => methylglyoxal + hydrogenphosphate in the cytoplasm. methylglyoxal synthase (EC 4.2.3.3), no gene assigned.

Subsystem: Methylglyoxal Metabolism